iCre1355_mixo (FarukEfe/McMasterU-iGEM-2025-Modelling): Pantothenate and CoA biosynthesis
Organism: Chlamydomonas reinhardtii
22 reactions and 19 genes.

reaction | equation | compartment | EC | gene rule | PMID
2DHPFALDL: 2-dehydropantoate formaldehyde-lyase (3-methyl-2-oxobutanoate-forming) | 2-Dehydropantoate <-> 3-Methyl-2-oxobutanoate + Formaldehyde | cytosol | 2.1.2.11, 4.1.2.12 | Cre12.g508550.t1.1 | -
ACPS1: CoA:apo-[acyl-carrier-protein] pantetheinephosphotransferase, cytosol | Coenzyme A + Apo-[acyl-carrier-protein] <-> Adenosine 3',5'-bisphosphate + acyl carrier protein | cytosol | 2.7.8.7 | (Cre01.g018500.t1.1 or Cre07.g323750.t1.1) and Cre13.g577100.t1.2 | -
ACPS1h: CoA:apo-[acyl-carrier-protein] pantetheinephosphotransferase, chloroplast | Coenzyme A + Apo-[acyl-carrier-protein] <-> Adenosine 3',5'-bisphosphate + acyl carrier protein | chloroplast | 2.7.8.7 | (Cre01.g018500.t1.1 or Cre07.g323750.t1.1) and Cre13.g577100.t1.2 | -
PNORm: Pantoate:NADP+ 2-oxidoreductase, mitochondria | (R)-Pantoate + Nicotinamide adenine dinucleotide phosphate <-> 2-Dehydropantoate + Nicotinamide adenine dinucleotide phosphate - reduced + H+ | mitochondria | - | Cre03.g163350.t1.2 | -
PNORn: Pantoate:NADP+ 2-oxidoreductase, nucleus | (R)-Pantoate + Nicotinamide adenine dinucleotide phosphate <-> 2-Dehydropantoate + Nicotinamide adenine dinucleotide phosphate - reduced + H+ | nucleus | 1.1.1.169 | Cre03.g163350.t1.2 | -
ACPS1m: CoA:apo-[acyl-carrier-protein] pantetheinephosphotransferase, mitochondria | Coenzyme A + Apo-[acyl-carrier-protein] <-> Adenosine 3',5'-bisphosphate + acyl carrier protein | mitochondria | - | (Cre01.g018500.t1.1 or Cre07.g323750.t1.1) and Cre13.g577100.t1.2 | -
APCPT: ATP:pantothenoyl-L-cysteine 4'-phosphotransferase | ATP + N-((R)-pantothenoyl)-L-cysteine -> ADP + N-((R)-4-Phosphopantothenoyl)-L-cysteine + H+ | cytosol | 2.7.1.33 | Cre13.g572500.t1.2 or Cre13.g591400.t1.1 | -
CYSCL: L-cysteine carboxy-lyase | N-((R)-4-Phosphopantothenoyl)-L-cysteine + H+ -> Pantetheine 4'-phosphate + CO2 | cytosol | - | Cre10.g423450.t1.2 | -
APPAT: ATP:pantetheine-4'-phosphate adenylyltransferase | ATP + Pantetheine 4'-phosphate + 2 H+ <-> Diphosphate + Dephospho-CoA | cytosol | 2.7.7.3 | Cre13.g590550.t1.1 | -
ADCPT: ATP:dephospho-CoA 3'-phosphotransferase | ATP + Dephospho-CoA -> ADP + Coenzyme A + H+ | cytosol | - | Cre10.g436150.t1.1 or Cre13.g586250.t1.2 | -
APNPT: ATP:pantetheine 4'-phosphotransferase | ATP + Pantetheine -> ADP + Pantetheine 4'-phosphate + H+ | cytosol | 2.7.1.33, 2.7.1.34 | Cre13.g572500.t1.2 or Cre13.g591400.t1.1 | -
APPT: ATP:pantothenate 4'-phosphotransferase | ATP + (R)-Pantothenate -> ADP + D-4'-Phosphopantothenate + H+ | cytosol | - | Cre13.g572500.t1.2 or Cre13.g591400.t1.1 | -
PPCL: 4'-Phosphopantothenate:L-cysteine ligase | ATP + D-4'-Phosphopantothenate + L-Cysteine -> AMP + Diphosphate + N-((R)-4-Phosphopantothenoyl)-L-cysteine + H+ | cytosol | - | Cre01.g048050.t1.2 | -
PPCL_CTP: 4'-Phosphopantothenate:L-cysteine ligase (CTP) | CTP + D-4'-Phosphopantothenate + L-Cysteine -> CMP + Diphosphate + N-((R)-4-Phosphopantothenoyl)-L-cysteine + H+ | cytosol | - | Cre01.g048050.t1.2 | -
PBALm: Pantoate:beta-alanine ligase (AMP-forming) | ATP + (R)-Pantoate + beta-Alanine -> AMP + Diphosphate + (R)-Pantothenate + 3 H+ | mitochondria | 6.3.2.1 | Cre02.g090150.t1.2 | -
PPATDh: pyruvate:pyruvate acetaldehydetransferase (decarboxylating), chloroplast | 2 Pyruvate + H+ -> (S)-2-Acetolactate + CO2 | chloroplast | 2.2.1.6 | Cre01.g055453.t1.1 and Cre09.g386758.t1.1 | -
DMORh: 2,3-Dihydroxy-3-methylbutanoate:NADP+ oxidoreductase (isomerizing), chloroplast | (S)-2-Acetolactate + Nicotinamide adenine dinucleotide phosphate - reduced + H+ -> (R)-2,3-Dihydroxy-3-methylbutanoate + Nicotinamide adenine dinucleotide phosphate | chloroplast | 1.1.1.383, 1.1.1.86 | Cre10.g434750.t1.2 | -
PPATDm: pyruvate:pyruvate acetaldehydetransferase (decarboxylating), mitochondria | 2 Pyruvate + H+ -> (S)-2-Acetolactate + CO2 | mitochondria | - | Cre01.g055453.t1.1 and Cre09.g386758.t1.1 | -
DMORm: 2,3-Dihydroxy-3-methylbutanoate:NADP+ oxidoreductase (isomerizing), mitochondria | (S)-2-Acetolactate + Nicotinamide adenine dinucleotide phosphate - reduced + H+ -> (R)-2,3-Dihydroxy-3-methylbutanoate + Nicotinamide adenine dinucleotide phosphate | mitochondria | - | Cre10.g434750.t1.2 | -
DMHL: 2,3-Dihydroxy-3-methylbutanoate hydro-lyase | (R)-2,3-Dihydroxy-3-methylbutanoate -> 3-Methyl-2-oxobutanoate + H2O | mitochondria | - | Cre03.g206600.t1.2 | -
BCTA_val_m: branched-chain-amino-acid transaminase, valine forming, mitochondria | 3-Methyl-2-oxobutanoate + L-Glutamate <-> L-Valine + 2-Oxoglutarate | mitochondria | - | Cre10.g458050.t1.2 or Cre05.g245900.t1.2 | -
MTMOHT: 5,10-Methylenetetrahydrofolate:3-methyl-2-oxobutanoate hydroxymethyltransferase | 5,10-Methylenetetrahydrofolate + 3-Methyl-2-oxobutanoate + H2O -> 5,6,7,8-Tetrahydrofolate + 2-Dehydropantoate | mitochondria | 2.1.2.11 | Cre12.g508550.t1.1 | -

Genes: Cre12.g508550.t1.1, Cre01.g018500.t1.1, Cre07.g323750.t1.1, Cre13.g577100.t1.2, Cre13.g590550.t1.1, Cre10.g458050.t1.2, Cre05.g245900.t1.2, Cre03.g163350.t1.2, Cre10.g436150.t1.1, Cre13.g586250.t1.2, Cre13.g572500.t1.2, Cre13.g591400.t1.1, Cre10.g423450.t1.2, Cre03.g206600.t1.2, Cre10.g434750.t1.2, Cre02.g090150.t1.2, Cre01.g055453.t1.1, Cre09.g386758.t1.1, Cre01.g048050.t1.2